miBC2022_Adlercreutzia_agrestimuris_DSM109821-draft (thh32/MiMiC2): 6-hydroxymethyl-dihydropterin diphosphate biosynthesis IV (Plasmodium)
Organism: an organism or community that the file does not name
5 reactions and 1 gene.

- H2O + GTP => 2 H+ + Formate + 7,8-Dihydroneopterin 3'-triphosphate in the cytosol. GTP 7,8-8,9-dihydrolase (EC 3.5.4.16), encoded by NODE_1_length_816679_cov_539.332728_542500_543054.
- H2O + Formamidopyrimidine nucleoside triphosphate <=> H+ + Formate + 2,5-Diaminopyrimidine nucleoside triphosphate in the cytosol. formamidopyrimidine nucleoside triphosphate amidohydrolase (EC 3.5.4.16), encoded by NODE_1_length_816679_cov_539.332728_542500_543054.
- 2,5-Diaminopyrimidine nucleoside triphosphate <=> 2,5-Diamino-6-(5'-triphosphoryl-3',4'-trihydroxy-2'-oxopentyl)- amino-4-oxopyrimidine in the cytosol. 2,5-Diaminopyrimidine nucleoside triphosphate mutase (EC 3.5.4.16), encoded by NODE_1_length_816679_cov_539.332728_542500_543054.
- 2,5-Diamino-6-(5'-triphosphoryl-3',4'-trihydroxy-2'-oxopentyl)- amino-4-oxopyrimidine => H2O + 7,8-Dihydroneopterin 3'-triphosphate in the cytosol. 2-Amino-4-hydroxy-6-(erythro-1,2,3-trihydroxypropyl) dihydropteridine triphosphate hydrolase (EC 3.5.4.16), encoded by NODE_1_length_816679_cov_539.332728_542500_543054.
- H2O + GTP => H+ + Formamidopyrimidine nucleoside triphosphate in the cytosol. GTP 8,9-hydrolase (EC 3.5.4.16), encoded by NODE_1_length_816679_cov_539.332728_542500_543054.